One subsystem of output_orthofinder_from_IAI1 (PaulineGHG/aucomana), a genome-scale metabolic model of an organism or community that the file does not name: 4 reactions and 4 genes.

reaction | equation | compartment | EC | gene rule | PMID
bifunctional cobinamide kinase and cobinamide phosphate guanylyltransferase | H+ + adenosyl-cobinamide phosphate + GTP -> adenosylcobinamide-GDP + diphosphate | cytosol | - | CP000802_1_2108 | -
cobalamin 5'-phosphate synthase | adenosylcobinamide-GDP + α-ribazole 5'-phosphate -> adenosylcobalamin 5'-phosphate + GMP + H+ | cytosol | - | CP000802_1_2107 | -
putative phosphatase with phosphoglycerate mutase domain | adenosylcobalamin 5'-phosphate + H2O -> adenosylcobalamin + phosphate | cytosol | - | CP000802_1_0689 | -
nicotinate-nucleotide dimethylbenzimidazole-P phophoribosyl transferase | β-nicotinate D-ribonucleotide + 5,6-dimethylbenzimidazole -> α-ribazole 5'-phosphate + nicotinate + H+ | cytosol | - | CP000802_1_2106 | -

Subsystem: superpathway of adenosylcobalamin salvage from cobinamide II